modelJoint_HS_ALL_c400 (opencobra/cobratoolbox): Dipeptide Degradation
Organism: Bacteroides thetaiotaomicron VPI-5482
22 reactions and 14 genes.

reaction | equation | compartment | EC | gene rule | PMID
Hydrolysis of L-alanyl-L-aspartate | SEh2o + SEalaasp ⇌ SEasp-L + SEala-L | cytosol | - | STM4190 or STM3442 or STM3613 or STM4438 or STM2536 or STM1057 or STM2494 or STM3594 or STM1512 | -
Hydrolysis of L-alanyl-L-glutamine | SEh2o + SEalagln ⇌ SEgln-L + SEala-L | cytosol | - | STM4190 or STM3442 or STM3613 or STM4438 or STM2536 or STM1057 or STM2494 or STM3594 or STM1512 | -
Hydrolysis of L-alanyl-L-glutamate | SEh2o + SEalaglu ⇌ SEglu-L + SEala-L | cytosol | - | STM4190 or STM3442 or STM3613 or STM4438 or STM2536 or STM1057 or STM2494 or STM3594 or STM1512 | -
Hydrolysis of L-alanylglycine | SEh2o + SEalagly ⇌ SEala-L + SEgly | cytosol | - | STM4190 or STM3442 or STM3613 or STM4438 or STM2536 or STM1057 or STM2494 or STM3594 or STM1512 | -
Hydrolysis of L-alanyl-L-histidine | SEh2o + SEalahis ⇌ SEala-L + SEhis-L | cytosol | - | STM4190 or STM3442 or STM3613 or STM4438 or STM2536 or STM1057 or STM2494 or STM3594 or STM1512 | -
Hydrolysis of L-alanyl-L-leucine | SEh2o + SEalaleu ⇌ SEala-L + SEleu-L | cytosol | - | STM4190 or STM3442 or STM3613 or STM4438 or STM2536 or STM1057 or STM2494 or STM3594 or STM1512 | -
Hydrolysis of L-alanyl-L-threonine | SEh2o + SEalathr ⇌ SEala-L + SEthr-L | cytosol | - | STM4190 or STM3442 or STM3613 or STM4438 or STM2536 or STM1057 or STM2494 or STM3594 or STM1512 | -
Hydrolysis of L-methionyl-L-alanine | SEh2o + SEmetala ⇌ SEala-L + SEmet-L | cytosol | - | STM4190 or STM3442 or STM3613 or STM4438 or STM2536 or STM1057 or STM2494 or STM3594 or STM1512 or STM0215 | -
Hydrolysis of Glycyl-L-methionine | SEh2o + SEglymet ⇌ SEgly + SEmet-L | cytosol | - | STM4190 or STM3442 or STM3613 or STM4438 or STM2536 or STM1057 or STM2494 or STM3594 or STM1512 | -
Hydrolysis of Glycyl-L-asparagine | SEh2o + SEglyasn ⇌ SEgly + SEasn-L | cytosol | - | STM4190 or STM3442 or STM3613 or STM4438 or STM2536 or STM1057 or STM2494 or STM3594 or STM1512 | -
Hydrolysis of Glycyl-L-aspartate | SEh2o + SEglyasp ⇌ SEasp-L + SEgly | cytosol | - | STM4190 or STM3442 or STM3613 or STM4438 or STM2536 or STM1057 or STM2494 or STM3594 or STM1512 | -
Hydrolysis of Glycyl-L-glutamine | SEh2o + SEglygln ⇌ SEgln-L + SEgly | cytosol | - | STM4190 or STM3442 or STM3613 or STM4438 or STM2536 or STM1057 or STM2494 or STM3594 or STM1512 | -
Hydrolysis of Glycyl-L-glutamate | SEh2o + SEglyglu ⇌ SEglu-L + SEgly | cytosol | - | STM4190 or STM3442 or STM3613 or STM4438 or STM2536 or STM1057 or STM2494 or STM3594 or STM1512 | -
hydrolysis of Glycylleucine | SEh2o + SEglyleu ⇌ SEgly + SEleu-L | cytosol | - | STM4190 or STM3442 or STM3613 or STM4438 or STM2536 or STM1057 or STM2494 or STM3594 or STM1512 | -
hydrolysis of glycylphenylalanine | SEh2o + SEglyphe ⇌ SEgly + SEphe-L | cytosol | - | STM4190 or STM3442 or STM3613 or STM4438 or STM2536 or STM1057 or STM2494 or STM3594 or STM1512 | -
hydrolysis of glycylproline | SEh2o + SEglypro ⇌ SEgly + SEpro-L | cytosol | - | STM4190 or STM3442 or STM3613 or STM4438 or STM2536 or STM1057 or STM2494 or STM3594 or STM1512 or STM3984 | -
Hydrolysis of Glycyl-L-tyrosine | SEh2o + SEglytyr ⇌ SEgly + SEtyr-L | cytosol | - | STM4190 or STM3442 or STM3613 or STM4438 or STM2536 or STM1057 or STM2494 or STM3594 or STM1512 | -
hydrolysis of L-Carnosine for uptake | SEh2o + SEcarn ⇌ SEhis-L + SEala-B | cytosol | - | STM0316 | -
alanyl aminopeptidase cys gly | SEh2o + SEcgly → SEgly + SEcys-L | cytosol | - | STM4190 or STM3442 or STM3613 or STM4438 or STM2536 or STM1057 or STM2494 or STM3594 or STM1512 | -
aminopeptidase (pro-gly) | SEh2o + SEprogly → SEgly + SEpro-L | cytosol | - | STM4190 or STM3442 or STM3613 or STM4438 or STM2536 or STM1057 or STM2494 or STM3594 or STM1512 or STM3058 | -
Hydrolysis of L-Leucylglycine | SEh2o + SEleugly → SEgly + SEleu-L | cytosol | - | STM4190 or STM3442 or STM3613 or STM4438 or STM2536 or STM1057 or STM2494 or STM3594 or STM1512 or STM4477 | -
Hydrolysis of L-leucyl-L-leucine | SEh2o + SEleuleu → 2 SEleu-L | cytosol | - | STM4190 or STM3442 or STM3613 or STM4438 or STM2536 or STM1057 or STM2494 or STM3594 or STM1512 or STM4477 | -